filtered-Reactions.tbl (DriesClose/Validation-PaRMMoSaHN): L-glutamate degradation II
Organism: an organism or community that the file does not name
8 reactions and 3 genes.

reaction | equation | compartment | EC | gene rule | PMID
L-Aspartate:2-oxoglutarate aminotransferase | 2-Oxoglutarate + L-Aspartate ⇌ L-Glutamate + Oxaloacetate | cytosol | 2.6.1.1 | OCPOBL_02380 or OCPOBL_04985 | -
L-Phenylalanine:2-oxoglutarate aminotransferase | 2-Oxoglutarate + L-Phenylalanine ⇌ L-Glutamate + Phenylpyruvate | cytosol | 2.6.1.1, 2.6.1.57, 2.6.1.27 | OCPOBL_02380 or OCPOBL_04985 | -
L-Tyrosine:2-oxoglutarate aminotransferase | 2-Oxoglutarate + L-Tyrosine ⇌ L-Glutamate + p-hydroxyphenylpyruvate | cytosol | 2.6.1.1 | OCPOBL_02380 or OCPOBL_04985 | -
L-Cysteine:2-oxoglutarate aminotransferase | 2-Oxoglutarate + L-Cysteine ⇌ L-Glutamate + Mercaptopyruvate | cytosol | 2.6.1.1 | OCPOBL_02380 or OCPOBL_04985 | -
L-Cysteate:2-oxoglutarate aminotransferase | 2-Oxoglutarate + L-Cysteate ⇌ L-Glutamate + 3-Sulfopyruvate | cytosol | 2.6.1.1 | OCPOBL_02380 or OCPOBL_04985 | -
3-Sulfino-L-alanine:2-oxoglutarate aminotransferase | 2-Oxoglutarate + 3-Sulfinoalanine ⇌ L-Glutamate + 3-Sulfinopyruvate | cytosol | 2.6.1.1 | OCPOBL_02380 or OCPOBL_04985 | -
L-erythro-4-Hydroxyglutamate:2-oxoglutarate aminotransferase | 2-Oxoglutarate + (2S,4R)-2-amino-4-hydroxypentanedioate ⇌ L-Glutamate + (2R)-2-hydroxy-4-oxopentanedioate | cytosol | 2.6.1.1 | OCPOBL_02380 or OCPOBL_04985 | -
L-Aspartate ammonia-lyase | L-Aspartate → NH3 + Fumarate | cytosol | 4.3.1.1 | OCPOBL_10285 | -